Pyrimidine metabolism in Homo sapiens
Subsystem of EC_HMR (SysBioChalmers/EnzymeConstrained_humanModels), a genome-scale metabolic model of Homo sapiens. It holds 6 reactions and 2 genes.
The model file names no subsystems; reactions are grouped by the subsystem or pathway that their identifiers have in BiGG, VMH, KEGG or MetaCyc, so a group may be only a fragment of its pathway.

- dCTP + H2O → dUTP + NH3 in the cytosol. HMR_4672, no gene assigned.
- 2-deoxy-D-ribose-1-phosphate + H2O → deoxyribose + Pi in the cytosol. HMR_8072, no gene assigned.
- cytosine + H2O → NH3 + uracil in the cytosol. HMR_8637, no gene assigned.
- PRPP + uracil → PPi + UMP in the cytosol. HMR_4343, encoded by UPRT.
- ribose-5-phosphate + uracil → H2O + pseudouridine-5-phosphate in the cytosol. (reversible), encoded by RPUSD4.
- H2O + pseudouridine-5-phosphate → ribose-5-phosphate + uracil in the cytosol. HMR_7744, encoded by RPUSD4.

Genes: UPRT, RPUSD4